Cardiolipin Biosynthesis CL(i-12:0/i-16:0/i-17:0/25:0) (SMP0515199)

Organism: Mus musculus
Category: Metabolite Pathway / Metabolic

Description
Cardiolipin (CL) is an important component of the inner mitochondrial membrane where it constitutes about 20% of the total lipid composition. It is essential for the optimal function of numerous enzymes that are involved in mitochondrial energy metabolism (Wikipedia). Cardiolipin biosynthesis occurs mainly in the mitochondria, but there also exists an alternative synthesis route for CDP-diacylglycerol that takes place in the endoplasmic reticulum. This second route may supplement this pathway. All membrane-localized enzymes are coloured dark green in the image. First, dihydroxyacetone phosphate (or glycerone phosphate) from glycolysis is used by the cytosolic enzyme glycerol-3-phosphate dehydrogenase [NAD(+)] to synthesize sn-glycerol 3-phosphate. Second, the mitochondrial outer membrane enzyme glycerol-3-phosphate acyltransferase esterifies an acyl-group to the sn-1 position of sn-glycerol 3-phosphate to form 1-acyl-sn-glycerol 3-phosphate (lysophosphatidic acid or LPA). Third, the enzyme 1-acyl-sn-glycerol-3-phosphate acyltransferase converts LPA into phosphatidic acid (PA or 1,2-diacyl-sn-glycerol 3-phosphate) by esterifying an acyl-group to the sn-2 position of the glycerol backbone. PA is then transferred to the inner mitochondrial membrane to continue cardiolipin synthesis. Fourth, magnesium-dependent phosphatidate cytidylyltransferase catalyzes the conversion of PA into CDP-diacylglycerol. Fifth, CDP-diacylglycerol--glycerol-3-phosphate 3-phosphatidyltransferase synthesizes phosphatidylglycerophosphate (PGP). Sixth, phosphatidylglycerophosphatase and protein-tyrosine phosphatase dephosphorylates PGP to form phosphatidylglycerol (PG). Last, cardiolipin synthase catalyzes the synthesis of cardiolipin by transferring a phosphatidyl group from a second CDP-diacylglycerol to PG. It requires a divalent metal cation cofactor.

Reactions among these elements
1. Dihydroxyacetone phosphate + NADH => Glycerol 3-phosphate + NAD; catalysed by Glycerol-3-phosphate dehydrogenase [NAD(+)], cytoplasmic (Gpd1)
2. Isododecanoyl-CoA + Glycerol 3-phosphate => Coenzyme A + LysoPA(i-12:0/0:0); catalysed by Glycerol-3-phosphate acyltransferase
3. LysoPA(i-12:0/0:0) + Isohexadecanoyl-CoA => PA(i-12:0/i-16:0) + Coenzyme A; catalysed by 1-Acyl-sn-glycerol-3-phosphate acyltransferase epsilon
4. Cytidine triphosphate + PA(i-12:0/i-16:0) => Pyrophosphate + CDP-DG(i-12:0/i-16:0); catalysed by Phosphatidate cytidylyltransferase 2
5. CDP-DG(i-12:0/i-16:0) + Glycerol 3-phosphate => PGP(i-12:0/i-16:0) + Cytidine monophosphate; catalysed by CDP-diacylglycerol--glycerol-3-phosphate 3-phosphatidyltransferase, mitochondrial

Proteins
Glycerol-3-phosphate dehydrogenase [NAD(+)], cytoplasmic (Gpd1, P13707); Glycerol-3-phosphate dehydrogenase [NAD(+)], cytoplasmic (Gpd1, Q5DTS5); 1-Acyl-sn-glycerol-3-phosphate acyltransferase epsilon (Agpat5, Q9D1E8); 1-acyl-sn-glycerol-3-phosphate acyltransferase epsilon (Agpat5, Q8CGN6); Phosphatidate cytidylyltransferase 2 (Cds2, Q99L43); Phosphatidate cytidylyltransferase 2 (Cds2, Q6NSU1); CDP-diacylglycerol--glycerol-3-phosphate 3-phosphatidyltransferase, mitochondrial (Pgs1, Q8BHF7); CDP-diacylglycerol--glycerol-3-phosphate 3-phosphatidyltransferase, mitochondrial (Pgs1, Q8R4R7); Phosphatidylglycerophosphatase and protein-tyrosine phosphatase 1 (Ptpmt1, Q66GT5); Phosphatidylglycerophosphatase and protein-tyrosine phosphatase 1 (Ptpmt1, Q9D622); Glycerol-3-phosphate acyltransferase; Cardiolipin synthase

Genes in the diagram
Gpam, Crls1

Metabolites
CDP-DG(i-12:0/i-16:0); Coenzyme A; Cytidine monophosphate; Cytidine triphosphate; Dihydroxyacetone phosphate; Glycerol 3-phosphate; Hydrogen Ion; Isododecanoyl-CoA; Isohexadecanoyl-CoA; LysoPA(i-12:0/0:0); NAD; NADH; PA(i-12:0/i-16:0); PG(16:0/16:0); PGP(i-12:0/i-16:0); Phosphate; Pyrophosphate; Water

References
PMID 3027100, PMID 3755721, PMID 3015943, PMID 1721057, PMID 16682971, PMID 16141072